# Metabolic pathways - Pseudoalteromonas piratica (part 8 of 8)
KEGG pathway pseo01100
Organism: Pseudoalteromonas piratica (Prokaryotes > Bacteria > other Gammaproteobacteria > Pseudoalteromonas)
The steps and any description are KEGG's general ones. This genome's genes are matched to them by orthology.

Further reactions:
  3-(Methylthio)propanoate <=> 1,2-Dihydroxy-5-(methylthio)pent-1-en-3-one. 1,2-Dihydroxy-5-(methylthio)pent-1-en-3-one + Oxygen <=> 3-(Methylthio)propanoate + Formate + CO (R07363, EC 1.13.11.53). Catalysed by 1,2-dihydroxy-3-keto-5-methylthiopentene dioxygenase: OM33_15840.
  Globotriaosylceramide <=> Globoside. H2O + Globoside <=> N-Acetyl-D-galactosamine + Globotriaosylceramide (R05963, EC 3.2.1.52). Catalysed by hexosaminidase: OM33_01600, OM33_20315, OM33_20645.
  GM3 <=> GM2. GM2 + H2O <=> GM3 + N-Acetyl-D-galactosamine (R06004, EC 3.2.1.52). Catalysed by hexosaminidase: OM33_01600, OM33_20315, OM33_20645.
  CDP-diacylglycerol <=> Phosphatidylglycerophosphate. CDP-diacylglycerol + sn-Glycerol 3-phosphate <=> CMP + Phosphatidylglycerophosphate (R01801, EC 2.7.8.5). Catalysed by CDP-diacylglycerol---glycerol-3-phosphate 3-phosphatidyltransferase: OM33_11555.
  Phosphatidylglycerophosphate <=> Phosphatidylglycerol. Phosphatidylglycerophosphate + H2O <=> Phosphatidylglycerol + Orthophosphate (R02029, EC 3.1.3.27). Catalysed by phosphatidylglycerophosphatase A: OM33_13560.
  Cardiolipin <=> Phosphatidylglycerol. Phosphatidylglycerol + Phosphatidylethanolamine <=> Cardiolipin + Ethanolamine (R11062, EC 2.7.8.-). Catalysed by cardiolipin synthase C: OM33_06800.
  D-Glucose 6-phosphate <=> D-Glucose. ATP + D-Glucose <=> ADP + D-Glucose 6-phosphate (R00299, EC 2.7.1.2). Catalysed by glucokinase: OM33_09850; glucokinase: OM33_20640.
  D-Glucose 6-phosphate <=> D-Fructose 6-phosphate (R00771, EC 5.3.1.9). Catalysed by glucose-6-phosphate isomerase: OM33_06700, pgi.
  Lactosylceramide sulfate <=> Gangliotriaosylceramide-II3 sulfate. Gangliotriaosylceramide-II3 sulfate + H2O <=> Lactosylceramide sulfate + N-Acetyl-D-galactosamine (R12963, EC 3.2.1.52). Catalysed by hexosaminidase: OM33_01600, OM33_20315, OM33_20645.
  Glutathione <=> Cys-Gly. Glutathione + H2O <=> Cys-Gly + L-Glutamate (R00494, EC 3.4.19.13). Catalysed by gamma-glutamyltranspeptidase / glutathione hydrolase: OM33_01605, OM33_10570.
  Cys-Gly <=> Glycine + L-Cysteine. Cys-Gly + H2O <=> L-Cysteine + Glycine (R00899, EC 3.4.11.1, 3.4.11.2, 3.4.11.23, 3.4.13.-). Catalysed by leucyl aminopeptidase: OM33_13400, OM33_14015, OM33_18250, OM33_19140; aminopeptidase N: pepN (OM33_11085); dipeptidase D: OM33_08255; PepB aminopeptidase: OM33_05870.
  Glutathione <=> (5-L-Glutamyl)-L-amino acid. Glutathione + L-Amino acid <=> Cys-Gly + (5-L-Glutamyl)-L-amino acid (R01262, EC 2.3.2.2). Catalysed by gamma-glutamyltranspeptidase / glutathione hydrolase: OM33_01605, OM33_10570.
  Glutathione <=> R-S-Glutathione. RX + Glutathione <=> Halide + R-S-Glutathione (R03522, EC 2.5.1.18). Catalysed by glutathione S-transferase: OM33_03960, OM33_16765, OM33_16950, OM33_21710.
  R-S-Glutathione <=> R-S-Cysteinylglycine. R-S-Glutathione + H2O <=> R-S-Cysteinylglycine + L-Glutamate (R03916, EC 2.3.2.2). Catalysed by gamma-glutamyltranspeptidase / glutathione hydrolase: OM33_01605, OM33_10570.
  R-S-Cysteinylglycine <=> S-Substituted L-cysteine. R-S-Cysteinylglycine + H2O <=> S-Substituted L-cysteine + Glycine (R04951, EC 3.4.11.1, 3.4.11.2, 3.4.11.23, 3.4.13.-). Catalysed by leucyl aminopeptidase: OM33_13400, OM33_14015, OM33_18250, OM33_19140; aminopeptidase N: pepN; dipeptidase D: OM33_08255; PepB aminopeptidase: OM33_05870.
  Glutathione disulfide <=> Glutathione. 2 Glutathione + NADP+ <=> Glutathione disulfide + NADPH + H+ (R00115, EC 1.8.1.7). Catalysed by glutathione reductase (NADPH): OM33_00555.
  Glutathione disulfide <=> Glutathione. Hydrogen peroxide + 2 Glutathione <=> Glutathione disulfide + 2 H2O (R00274, EC 1.11.1.9). Catalysed by glutathione peroxidase: OM33_02770, OM33_02905.
  Glutathione disulfide <=> Glutathione. 2 Glutathione + ROOH <=> Glutathione disulfide + H2O + ROH (R12578, EC 1.11.1.27). Catalysed by glutathione-dependent peroxiredoxin: OM33_19400; glutaredoxin/glutathione-dependent peroxiredoxin: OM33_00530.
  4-Hydroxy-2-oxoglutarate <=> Glyoxylate. 4-Hydroxy-2-oxoglutarate <=> Pyruvate + Glyoxylate (R00470, EC 4.1.3.42). Catalysed by 2-dehydro-3-deoxyphosphogluconate aldolase / (4S)-4-hydroxy-2-oxoglutarate aldolase: OM33_09865.
  L-Asparagine <=> L-Aspartate. L-Asparagine + H2O <=> L-Aspartate + Ammonia (R00485, EC 3.5.1.1). Catalysed by L-asparaginase: ansA (OM33_11205); L-asparaginase / beta-aspartyl-peptidase: OM33_09580.
  L-Asparagine <=> L-Aspartate. ATP + L-Aspartate + L-Glutamine + H2O <=> AMP + Diphosphate + L-Asparagine + L-Glutamate (R00578, EC 6.3.5.4). Catalysed by asparagine synthase (glutamine-hydrolysing): asnB (OM33_10675).
  ITP <=> IDP. ITP + H2O <=> IDP + Orthophosphate (R00719, EC 3.6.1.73). Catalysed by inosine/xanthosine triphosphatase: OM33_05540.
  ITP <=> IMP. ITP + H2O <=> IMP + Diphosphate (R00720, EC 3.6.1.66). Catalysed by XTP/dITP diphosphohydrolase: OM33_13790; nucleoside triphosphate diphosphatase: mazG.
  ITP <=> IDP. ATP + IDP <=> ADP + ITP (R00722, EC 2.7.4.6). Catalysed by nucleoside-diphosphate kinase: OM33_06400.
  Ethanol <=> Acetaldehyde. Ethanol + NADP+ <=> Acetaldehyde + NADPH + H+ (R00746, EC 1.1.1.2). Catalysed by alcohol/geraniol dehydrogenase (NADP+): OM33_19970.
  Ethanol <=> Acetaldehyde. Ethanol + NAD+ <=> Acetaldehyde + NADH + H+ (R00754, EC 1.1.1.1). Catalysed by alcohol dehydrogenase: OM33_21065; S-(hydroxymethyl)glutathione dehydrogenase / alcohol dehydrogenase: OM33_21195; alcohol dehydrogenase: OM33_17040.
  ADP-ribose <=> D-Ribose 5-phosphate. ADP-ribose + H2O <=> AMP + D-Ribose 5-phosphate (R01054, EC 3.6.1.13, 3.6.1.-). Catalysed by ADP-ribose diphosphatase: OM33_13685; ADP compounds hydrolase: OM33_04190.
  2-Oxosuccinamate <=> Oxaloacetate. 2-Oxosuccinamate + H2O <=> Oxaloacetate + Ammonia (R00348, EC 3.5.1.3). Catalysed by omega-amidase: OM33_15860.
  Cob(I)alamin <=> Cobamide coenzyme. ATP + Cob(I)alamin <=> Triphosphate + Cobamide coenzyme (R01492, EC 2.5.1.17). Catalysed by cob(I)alamin adenosyltransferase: OM33_10075.
  Deoxycytidine <=> dCMP. dCMP + H2O <=> Deoxycytidine + Orthophosphate (R01664, EC 3.1.3.5, 3.1.3.-). Catalysed by 5'/3'-nucleotidase: OM33_06130; pyrimidine 5'-nucleotidase: OM33_05545; 5'-nucleotidase / UDP-sugar diphosphatase: OM33_02105, ushA.
  Pyridoxal <=> Pyridoxamine. Pyridoxamine + H2O + Oxygen <=> Pyridoxal + Ammonia + Hydrogen peroxide (R01710, EC 1.4.3.5). Catalysed by pyridoxamine 5'-phosphate oxidase: OM33_14635.
  Pyridoxal <=> Pyridoxine. Pyridoxine + Oxygen <=> Pyridoxal + Hydrogen peroxide (R01711, EC 1.4.3.5). Catalysed by pyridoxamine 5'-phosphate oxidase: OM33_14635.
  (R)-S-Lactoylglutathione <=> (R)-Lactate. (R)-S-Lactoylglutathione + H2O <=> Glutathione + (R)-Lactate (R01736, EC 3.1.2.6). Catalysed by hydroxyacylglutathione hydrolase: OM33_08715, OM33_10150.
  O-Acetyl-L-homoserine <=> L-Homoserine. Acetyl-CoA + L-Homoserine <=> CoA + O-Acetyl-L-homoserine (R01776, EC 2.3.1.31). Catalysed by homoserine O-acetyltransferase/O-succinyltransferase: OM33_15540; homoserine O-succinyltransferase/O-acetyltransferase: OM33_00085.
  D-Glucosamine <=> D-Glucosamine 6-phosphate. ATP + D-Glucosamine <=> ADP + D-Glucosamine 6-phosphate (R01961, EC 2.7.1.8). Catalysed by glucosamine kinase: OM33_11650.
  O-Acetyl-L-homoserine <=> L-Homocysteine. O-Acetyl-L-homoserine + Thiosulfate + Thioredoxin + H+ <=> L-Homocysteine + Sulfite + Thioredoxin disulfide + Acetate (R02026). Catalysed by cystathionine gamma-synthase: OM33_01470.
  Arachidonate <=> Phosphatidylcholine. Phosphatidylcholine + H2O <=> 1-Acyl-sn-glycero-3-phosphocholine + Arachidonate (R01317, EC 3.1.1.4). Catalysed by phospholipase A1/A2: OM33_01775.
  Nicotinamide-beta-riboside <=> Nicotinamide. Nicotinamide-beta-riboside + Orthophosphate <=> Nicotinamide + alpha-D-Ribose 1-phosphate (R02294, EC 2.4.2.1). Catalysed by purine-nucleoside phosphorylase: deoD.
  Nicotinamide-beta-riboside <=> Nicotinamide D-ribonucleotide. Nicotinamide D-ribonucleotide + H2O <=> Nicotinamide-beta-riboside + Orthophosphate (R02323, EC 3.1.3.5). Catalysed by 5'/3'-nucleotidase: OM33_06130; 5'-nucleotidase / UDP-sugar diphosphatase: OM33_02105, ushA.
  Nicotinamide D-ribonucleotide <=> NAD+. NAD+ + H2O <=> AMP + Nicotinamide D-ribonucleotide (R00103, EC 3.6.1.22, 3.6.1.9). Catalysed by NAD+ diphosphatase: OM33_11630; nucleoside triphosphate diphosphatase: mazG.
  Nicotinamide D-ribonucleotide <=> NAD+. ATP + Nicotinamide D-ribonucleotide <=> Diphosphate + NAD+ (R00137, EC 2.7.7.18). Catalysed by nicotinate-nucleotide adenylyltransferase: OM33_09070.
  Nicotinamide D-ribonucleotide <=> Nicotinate D-ribonucleotide. Nicotinamide D-ribonucleotide + H2O <=> Nicotinate D-ribonucleotide + Ammonia (R02322, EC 3.5.1.42). Catalysed by nicotinamide-nucleotide amidase: OM33_06360.
  Deoxyuridine <=> dUMP. ATP + Deoxyuridine <=> ADP + dUMP (R02099, EC 2.7.1.21). Catalysed by thymidine kinase: OM33_18230.
  Deoxyuridine <=> dUMP. dUMP + H2O <=> Deoxyuridine + Orthophosphate (R02102, EC 3.1.3.5, 3.1.3.-). Catalysed by 5'/3'-nucleotidase: OM33_06130; pyrimidine 5'-nucleotidase: OM33_05545; 5'-nucleotidase / UDP-sugar diphosphatase: OM33_02105, ushA.
  Deoxyuridine <=> Uracil. Deoxyuridine + Orthophosphate <=> Uracil + 2-Deoxy-D-ribose 1-phosphate (R02484, EC 2.4.2.3, 2.4.2.4, 2.4.2.1). Catalysed by uridine phosphorylase: OM33_18325; thymidine phosphorylase: OM33_14180; purine-nucleoside phosphorylase: deoD.
  (R)-Lactaldehyde <=> Methylglyoxal. (R)-Lactaldehyde + NAD+ <=> Methylglyoxal + NADH + H+ (R02527, EC 1.1.1.79). Catalysed by glyoxylate/hydroxypyruvate reductase: OM33_07440.
  (R)-S-Lactoylglutathione <=> Methylglyoxal. (R)-S-Lactoylglutathione <=> Glutathione + Methylglyoxal (R02530, EC 4.4.1.5). Catalysed by lactoylglutathione lyase: OM33_12235, OM33_19710.
  beta-D-Fructose 6-phosphate <=> alpha-D-Glucose 6-phosphate. alpha-D-Glucose 6-phosphate <=> beta-D-Fructose 6-phosphate (R02740, EC 5.3.1.9). Catalysed by glucose-6-phosphate isomerase: OM33_06700, pgi.
  2-Deoxy-D-ribose 1-phosphate <=> 2-Deoxy-D-ribose 5-phosphate (R02749, EC 5.4.2.7). Catalysed by phosphopentomutase: OM33_15310.
  2-Deoxy-D-ribose 5-phosphate <=> D-Glyceraldehyde 3-phosphate. 2-Deoxy-D-ribose 5-phosphate <=> D-Glyceraldehyde 3-phosphate + Acetaldehyde (R01066, EC 4.1.2.4). Catalysed by deoxyribose-phosphate aldolase: OM33_02800.
  3-Oxoacyl-[acyl-carrier protein] <=> (3R)-3-Hydroxyacyl-[acyl-carrier protein]. (3R)-3-Hydroxyacyl-[acyl-carrier protein] + NADP+ <=> 3-Oxoacyl-[acyl-carrier protein] + NADPH + H+ (R02767, EC 1.1.1.100). Catalysed by 3-oxoacyl-[acyl-carrier protein] reductase: fabG.
  (3R)-3-Hydroxyacyl-[acyl-carrier protein] <=> trans-2,3-Dehydroacyl-[acyl-carrier protein]. (3R)-3-Hydroxyacyl-[acyl-carrier protein] <=> trans-2,3-Dehydroacyl-[acyl-carrier protein] + H2O (R10208, EC 4.2.1.59). Catalysed by 3-hydroxyacyl-[acyl-carrier protein] dehydratase / trans-2-decenoyl-[acyl-carrier protein] isomerase: OM33_10765; 3-hydroxyacyl-[acyl-carrier-protein] dehydratase: OM33_12770.
  UDP-N-acetylmuramoyl-L-alanine <=> UDP-N-acetylmuramoyl-L-alanyl-D-glutamate. ATP + UDP-N-acetylmuramoyl-L-alanine + D-Glutamate <=> ADP + Orthophosphate + UDP-N-acetylmuramoyl-L-alanyl-D-glutamate (R02783, EC 6.3.2.9). Catalysed by UDP-N-acetylmuramoylalanine--D-glutamate ligase: OM33_04875.
  UDP-N-acetylmuramoyl-L-alanyl-gamma-D-glutamyl-L-lysine <=> UDPMurNAc(oyl-L-Ala-D-gamma-Glu-L-Lys-D-Ala-D-Ala). ATP + UDP-N-acetylmuramoyl-L-alanyl-gamma-D-glutamyl-L-lysine + D-Alanyl-D-alanine <=> ADP + Orthophosphate + UDPMurNAc(oyl-L-Ala-D-gamma-Glu-L-Lys-D-Ala-D-Ala) (R04573, EC 6.3.2.10). Catalysed by UDP-N-acetylmuramoyl-tripeptide--D-alanyl-D-alanine ligase: murF.
  UDPMurNAc(oyl-L-Ala-D-gamma-Glu-L-Lys-D-Ala-D-Ala) <=> MurAc(oyl-L-Ala-D-gamma-Glu-L-Lys-D-Ala-D-Ala)-diphospho-undecaprenol. UDPMurNAc(oyl-L-Ala-D-gamma-Glu-L-Lys-D-Ala-D-Ala) + di-trans,poly-cis-Undecaprenyl phosphate <=> UMP + MurAc(oyl-L-Ala-D-gamma-Glu-L-Lys-D-Ala-D-Ala)-diphospho-undecaprenol (R05629, EC 2.7.8.13). Catalysed by phospho-N-acetylmuramoyl-pentapeptide-transferase: OM33_04870.
  MurAc(oyl-L-Ala-D-gamma-Glu-L-Lys-D-Ala-D-Ala)-diphospho-undecaprenol <=> Undecaprenyl-diphospho-N-acetylmuramoyl-(N-acetylglucosamine)-L-alanyl-gamma-D-glutamyl-L-lysyl-D-alanyl-D-alanine. MurAc(oyl-L-Ala-D-gamma-Glu-L-Lys-D-Ala-D-Ala)-diphospho-undecaprenol + UDP-N-acetyl-alpha-D-glucosamine <=> Undecaprenyl-diphospho-N-acetylmuramoyl-(N-acetylglucosamine)-L-alanyl-gamma-D-glutamyl-L-lysyl-D-alanyl-D-alanine + UDP (R05662, EC 2.4.1.227). Catalysed by UDP-N-acetylglucosamine--N-acetylmuramyl-(pentapeptide) pyrophosphoryl-undecaprenol N-acetylglucosamine transferase: murG.
  XTP <=> Xanthosine 5'-phosphate. XTP + H2O <=> Xanthosine 5'-phosphate + Diphosphate (R02720, EC 3.6.1.66). Catalysed by XTP/dITP diphosphohydrolase: OM33_13790.
  Pantetheine <=> Pantetheine 4'-phosphate. ATP + Pantetheine <=> ADP + Pantetheine 4'-phosphate (R02971, EC 2.7.1.33). Catalysed by type III pantothenate kinase: OM33_03805.
  Leukotriene B4 <=> Leukotriene A4. Leukotriene A4 + H2O <=> Leukotriene B4 (R03057, EC 3.3.2.6). Catalysed by leukotriene-A4 hydrolase: OM33_03790.
  UDP-N-acetylmuramoyl-L-alanine <=> UDP-N-acetylmuramate. ATP + UDP-N-acetylmuramate + L-Alanine <=> ADP + Orthophosphate + UDP-N-acetylmuramoyl-L-alanine (R03193, EC 6.3.2.8). Catalysed by UDP-N-acetylmuramate--alanine ligase: murC (OM33_04890).
  O-Acetyl-L-homoserine <=> L-Cystathionine. O-Acetyl-L-homoserine + L-Cysteine <=> L-Cystathionine + Acetate (R03217, EC 2.5.1.48). Catalysed by cystathionine gamma-synthase: OM33_01470.
  3-Carboxy-cis,cis-muconate <=> 3,4-Dihydroxybenzoate. 3,4-Dihydroxybenzoate + Oxygen <=> 3-Carboxy-cis,cis-muconate (R01631, EC 1.13.11.3). Catalysed by protocatechuate 3,4-dioxygenase, beta subunit: OM33_20825.
  3'-AMP <=> Adenosine. 3'-AMP + H2O <=> Adenosine + Orthophosphate (R01562, EC 3.1.3.6). Catalysed by 5'/3'-nucleotidase: OM33_06130.
  3'-UMP <=> Uridine. 3'-UMP + H2O <=> Uridine + Orthophosphate (R01877, EC 3.1.3.6). Catalysed by 5'/3'-nucleotidase: OM33_06130.
  Carbamate <=> Carbamoyl phosphate. ATP + Carbamate <=> ADP + Carbamoyl phosphate (R01395, EC 6.3.5.5). Catalysed by carbamoyl-phosphate synthase large subunit: OM33_05060, carB; carbamoyl-phosphate synthase small subunit: OM33_20590.
  L-Selenocysteine <=> L-Alanine + Hydrogen selenide. L-Selenocysteine + Reduced acceptor <=> Hydrogen selenide + L-Alanine + Acceptor (R03599, EC 4.4.1.16). Catalysed by cysteine desulfurase / selenocysteine lyase: OM33_10975.
  Linoleate <=> Phosphatidylcholine. Phosphatidylcholine + H2O <=> 1-Acyl-sn-glycero-3-phosphocholine + Linoleate (R07064, EC 3.1.1.4). Catalysed by phospholipase A1/A2: OM33_01775.
  Glutaminyl-tRNA <=> L-Glutamine. ATP + L-Glutamine + tRNA(Gln) <=> AMP + Diphosphate + Glutaminyl-tRNA (R03652, EC 6.1.1.18). Catalysed by glutaminyl-tRNA synthetase: OM33_10920.
  Phylloquinone <=> Phylloquinol. Phylloquinone + NADH + H+ <=> Phylloquinol + NAD+ (R03816, EC 1.6.5.2). Catalysed by NAD(P)H dehydrogenase (quinone): OM33_11965.
  3'-CMP <=> Cytidine. 3'-CMP + H2O <=> Cytidine + Orthophosphate (R02370, EC 3.1.3.6). Catalysed by 5'/3'-nucleotidase: OM33_06130.
  3-Hydroxyisovaleryl-CoA <=> 3-Methylcrotonyl-CoA. 3-Hydroxyisovaleryl-CoA <=> 3-Methylcrotonyl-CoA + H2O (R04137, EC 4.2.1.17). Catalysed by 3-hydroxyacyl-CoA dehydrogenase / enoyl-CoA hydratase / 3-hydroxybutyryl-CoA epimerase: fadJ; 3-hydroxyacyl-CoA dehydrogenase / enoyl-CoA hydratase / 3-hydroxybutyryl-CoA epimerase / enoyl-CoA isomerase: fadB.
  2-Aminoethylphosphonate <=> Phosphonoacetaldehyde. 2-Aminoethylphosphonate + Pyruvate <=> Phosphonoacetaldehyde + L-Alanine (R04152, EC 2.6.1.37). Catalysed by 2-aminoethylphosphonate-pyruvate transaminase: OM33_17365.
  Globoside <=> alpha-D-Galactosyl-(1->4)-beta-D-galactosyl-(1->4)-beta-D-glucosyl-(1<->1)-ceramide. alpha-D-Galactosyl-(1->4)-beta-D-galactosyl-(1->4)-beta-D-glucosyl-(1<->1)-ceramide + N-Acetyl-D-galactosamine <=> Globoside + H2O (R04184, EC 3.2.1.52). Catalysed by hexosaminidase: OM33_01600, OM33_20315, OM33_20645.
  (2S,3S)-3-Hydroxy-2-methylbutanoyl-CoA <=> 2-Methylacetoacetyl-CoA. (2S,3S)-3-Hydroxy-2-methylbutanoyl-CoA + NAD+ <=> 2-Methylacetoacetyl-CoA + NADH + H+ (R04203, EC 1.1.1.35). Catalysed by 3-hydroxyacyl-CoA dehydrogenase / enoyl-CoA hydratase / 3-hydroxybutyryl-CoA epimerase: fadJ; 3-hydroxyacyl-CoA dehydrogenase / enoyl-CoA hydratase / 3-hydroxybutyryl-CoA epimerase / enoyl-CoA isomerase: fadB.
  (2S,3S)-3-Hydroxy-2-methylbutanoyl-CoA <=> 2-Methylbut-2-enoyl-CoA. (2S,3S)-3-Hydroxy-2-methylbutanoyl-CoA <=> 2-Methylbut-2-enoyl-CoA + H2O (R04204, EC 4.2.1.17). Catalysed by 3-hydroxyacyl-CoA dehydrogenase / enoyl-CoA hydratase / 3-hydroxybutyryl-CoA epimerase: fadJ; 3-hydroxyacyl-CoA dehydrogenase / enoyl-CoA hydratase / 3-hydroxybutyryl-CoA epimerase / enoyl-CoA isomerase: fadB.
  N-Acetyl-D-galactosaminyl-(N-acetylneuraminyl)-D-galactosyl-D-glucosylceramide <=> GM3. N-Acetyl-D-galactosaminyl-(N-acetylneuraminyl)-D-galactosyl-D-glucosylceramide + H2O <=> GM3 + N-Acetyl-D-galactosamine (R04586, EC 3.2.1.52). Catalysed by hexosaminidase: OM33_01600, OM33_20315, OM33_20645.
  L-Selenocysteine <=> L-Selenocystathionine. O-Phosphorylhomoserine + L-Selenocysteine <=> L-Selenocystathionine + Orthophosphate (R04944, EC 2.5.1.48). Catalysed by cystathionine gamma-synthase: OM33_01470.
  L-Selenocystathionine <=> Selenohomocysteine. L-Selenocystathionine + H2O <=> Selenohomocysteine + Ammonia + Pyruvate (R04941, EC 4.4.1.13). Catalysed by cysteine-S-conjugate beta-lyase: OM33_11625.
  Selenohomocysteine <=> L-Selenomethionine. Selenohomocysteine + 5-Methyltetrahydropteroyltri-L-glutamate <=> L-Selenomethionine + Tetrahydropteroyltri-L-glutamate (R09365, EC 2.1.1.13, 2.1.1.14). Catalysed by 5-methyltetrahydrofolate--homocysteine methyltransferase: OM33_00075; 5-methyltetrahydropteroyltriglutamate--homocysteine methyltransferase: OM33_16825.
  L-Selenomethionine <=> Methaneselenol. L-Selenomethionine + H2O <=> Methaneselenol + Ammonia + 2-Oxobutanoate (R04770, EC 4.4.1.11). Catalysed by methionine-gamma-lyase: OM33_12860.
  L-Selenomethionine <=> Selenomethionyl-tRNA(Met). ATP + L-Selenomethionine + tRNA(Met) <=> AMP + Diphosphate + Selenomethionyl-tRNA(Met) (R04773, EC 6.1.1.10). Catalysed by methionyl-tRNA synthetase: metG (OM33_09625).
  L-Selenocysteine <=> L-Selenocystathionine. O-Succinyl-L-homoserine + L-Selenocysteine <=> L-Selenocystathionine + Succinate (R04946, EC 2.5.1.48). Catalysed by cystathionine gamma-synthase: OM33_01470.
  GA2 <=> Lactosylceramide. GA2 + H2O <=> Lactosylceramide + N-Acetyl-D-galactosamine (R03492, EC 3.2.1.52). Catalysed by hexosaminidase: OM33_01600, OM33_20315, OM33_20645.
  Guanosine 3'-phosphate <=> Guanosine. Guanosine 3'-phosphate + H2O <=> Guanosine + Orthophosphate (R02148, EC 3.1.3.6). Catalysed by 5'/3'-nucleotidase: OM33_06130.
  trans-3-Chloroallyl aldehyde <=> trans-3-Chloro-2-propene-1-ol. trans-3-Chloro-2-propene-1-ol + NAD+ <=> trans-3-Chloroallyl aldehyde + NADH + H+ (R05233, EC 1.1.1.1). Catalysed by alcohol dehydrogenase: OM33_21065; S-(hydroxymethyl)glutathione dehydrogenase / alcohol dehydrogenase: OM33_21195; alcohol dehydrogenase: OM33_17040.
  cis-3-Chloroallyl aldehyde <=> cis-3-Chloro-2-propene-1-ol. cis-3-Chloro-2-propene-1-ol + NAD+ <=> cis-3-Chloroallyl aldehyde + NADH + H+ (R05234, EC 1.1.1.1). Catalysed by alcohol dehydrogenase: OM33_21065; S-(hydroxymethyl)glutathione dehydrogenase / alcohol dehydrogenase: OM33_21195; alcohol dehydrogenase: OM33_17040.
  cis-2-Chloro-4-carboxymethylenebut-2-en-1,4-olide <=> 2-Chloromaleylacetate. cis-2-Chloro-4-carboxymethylenebut-2-en-1,4-olide + H2O <=> 2-Chloromaleylacetate (R05511, EC 3.1.1.45). Catalysed by carboxymethylenebutenolidase: OM33_18110.
  Reduced riboflavin <=> Riboflavin. Reduced riboflavin + NADP+ <=> Riboflavin + NADPH + H+ (R05707, EC 1.5.1.41). Catalysed by NAD(P)H-flavin reductase: fre.
  L-Allothreonine <=> Glycine. L-Allothreonine <=> Glycine + Acetaldehyde (R06171, EC 4.1.2.48). Catalysed by threonine aldolase: OM33_15805.
  1-(1-Alkenyl)-sn-glycero-3-phosphoethanolamine <=> O-1-Alk-1-enyl-2-acyl-sn-glycero-3-phosphoethanolamine. O-1-Alk-1-enyl-2-acyl-sn-glycero-3-phosphoethanolamine + H2O <=> 1-(1-Alkenyl)-sn-glycero-3-phosphoethanolamine + Carboxylate (R07379, EC 3.1.1.4). Catalysed by phospholipase A1/A2: OM33_01775.
  4-Fluoromuconolactone <=> 2-Maleylacetate. 4-Fluoromuconolactone + H2O <=> 2-Maleylacetate + Hydrofluoric acid (R08121, EC 3.1.1.45). Catalysed by carboxymethylenebutenolidase: OM33_18110.
  Reduced riboflavin <=> Riboflavin. Reduced riboflavin + NAD+ <=> Riboflavin + NADH + H+ (R09750, EC 1.5.1.41). Catalysed by NAD(P)H-flavin reductase: fre.
  Linamarin <=> Acetone cyanohydrin. Linamarin + H2O <=> Acetone cyanohydrin + beta-D-Glucose (R10040, EC 3.2.1.21). Catalysed by beta-glucosidase: OM33_21270; beta-glucosidase: OM33_21260.
  (S)-2-Aminobutanoate <=> 2-Oxobutanoate. (S)-2-Aminobutanoate + 2-Oxoglutarate <=> 2-Oxobutanoate + L-Glutamate (R10991, EC 2.6.1.42). Catalysed by branched-chain amino acid aminotransferase: OM33_01720, OM33_18940.
  (S)-2-Aminobutanoate <=> gamma-L-Glutamyl-L-2-aminobutyrate. ATP + L-Glutamate + (S)-2-Aminobutanoate <=> ADP + Orthophosphate + gamma-L-Glutamyl-L-2-aminobutyrate (R10993, EC 6.3.2.2). Catalysed by glutamate---cysteine ligase: OM33_07575.
  gamma-L-Glutamyl-L-2-aminobutyrate <=> Ophthalmate. ATP + gamma-L-Glutamyl-L-2-aminobutyrate + Glycine <=> ADP + Orthophosphate + Ophthalmate (R10994, EC 6.3.2.3). Catalysed by glutathione synthase: OM33_13735.
  H. pylori KDO2-lipid IVA <=> Stearoyl-KDO2-lipid IVA. Octadecanoyl-[acyl-carrier protein] + H. pylori KDO2-lipid IVA <=> Stearoyl-KDO2-lipid IVA + Acyl-carrier protein (R12193, EC 2.3.1.-). Catalysed by Kdo2-lipid IVA lauroyltransferase/acyltransferase: OM33_13695.
  Daidzin <=> Daidzein. Daidzin + H2O <=> Daidzein + beta-D-Glucose (R13051, EC 3.2.1.21). Catalysed by beta-glucosidase: OM33_21270; beta-glucosidase: OM33_21260.
  Acyl-[acyl-carrier protein] + Malonyl-[acyl-carrier protein] <=> 3-Oxoacyl-[acyl-carrier protein] + CO2 + Acyl-carrier protein (R02768, EC 2.3.1.179, 2.3.1.41). Catalysed by 3-oxoacyl-[acyl-carrier-protein] synthase I: OM33_13050, OM33_19540; 3-oxoacyl-[acyl-carrier-protein] synthase II: OM33_11380, OM33_19525.

Other genes on the map:
  OM33_10230: cbb3-type cytochrome c oxidase subunit I [K00404; EC 7.1.1.9]
  OM33_10225: peptidase S41 [K00405]
  OM33_10215: cytochrome Cbb3 [K00406]
  OM33_10220: cytochrome oxidase [K00407]
  OM33_01890: ubiquinol-cytochrome C reductase [K00411; EC 7.1.1.8]
  OM33_01885: cytochrome B [K00412]
  OM33_01880: cytochrome C [K00413]
  OM33_04300: acyl-CoA desaturase [K00507; EC 1.14.19.1]
  OM33_03155: ATP synthase F0F1 subunit A [K02108]
  OM33_03145: ATP F0F1 synthase subunit B [K02109]
  OM33_03150: ATP synthase subunit C [K02110]
  OM33_03135: ATP F0F1 synthase subunit alpha [K02111; EC 7.1.2.2, 7.2.2.1]
  OM33_03125: ATP synthase F0F1 subunit beta [K02112; EC 7.1.2.2, 7.2.2.1]
  OM33_03140: ATP F0F1 synthase subunit delta [K02113]
  atpC (OM33_03120): ATP synthase F0F1 subunit epsilon [K02114]
  OM33_03130: ATP F0F1 synthase subunit gamma [K02115]
  OM33_02360: cytochrome C oxidase assembly protein [K02258]
  OM33_02365: cytochrome oxidase subunit I [K02274; EC 7.1.1.9]
  OM33_02370: cytochrome B559 subunit alpha [K02275; EC 7.1.1.9]
  OM33_02355: MFS transporter [K02276; EC 7.1.1.9]
  OM33_11635: glucosamine-6-phosphate deaminase [K02564; EC 3.5.99.6]
  OM33_04855: cell division protein FtsI [K03587; EC 3.4.16.4]
  OM33_17290: pyridine nucleotide-disulfide oxidoreductase [K03885; EC 1.6.5.9]
  OM33_14495: peptidase [K05365; EC 2.4.99.28, 3.4.16.4]
  OM33_01460: penicillin-sensitive transpeptidase [K05366; EC 2.4.99.28, 3.4.16.4]
  OM33_09055: penicillin-binding protein 2 [K05515; EC 3.4.16.4]
  OM33_09040: D-alanyl-D-alanine carboxypeptidase [K07258; EC 3.4.16.4]
  OM33_05140: hypothetical protein [K09673; EC 2.8.2.-]
  OM33_21620: fatty acid desaturase [K22769; EC 1.14.19.-]
  OM33_21625: hypothetical protein [K22770]
  OM33_19895: N-acylglucosamine 2-epimerase [K29027; EC 5.3.1.7]
  OM33_03660: hypothetical protein [K29029; EC 5.3.2.2]

Modules complete in this genome:
  Valine/isoleucine biosynthesis, pyruvate => valine / 2-oxobutanoate => isoleucine (M00019)
  Serine biosynthesis, glycerate-3P => serine (M00020)
  Cysteine biosynthesis, serine => cysteine (M00021)
  Shikimate pathway, phosphoenolpyruvate + erythrose-4P => chorismate (M00022)
  Tryptophan biosynthesis, chorismate => tryptophan (M00023)
  Riboflavin biosynthesis, plants and bacteria, GTP => riboflavin/FMN/FAD (M00125)
  Tetrahydrofolate biosynthesis, GTP => THF (M00126)
  Histidine biosynthesis, PRPP => histidine (M00026)
  Ornithine biosynthesis, glutamate => ornithine (M00028)
  De novo purine biosynthesis, PRPP + glutamine => IMP (M00048)
  Adenine ribonucleotide biosynthesis, IMP => ADP,ATP (M00049)
  Guanine ribonucleotide biosynthesis, IMP => GDP,GTP (M00050)
  Pyrimidine ribonucleotide biosynthesis, UMP => UDP/UTP,CDP/CTP (M00052)
  Cytochrome c oxidase, cbb3-type (M00156)
  Deoxyribonucleotide biosynthesis, ADP/GDP/CDP/UDP => dATP/dGTP/dCTP/dUTP (M00053)
  Leucine degradation, leucine => acetoacetate + acetyl-CoA (M00036)
  beta-Oxidation, acyl-CoA synthesis (M00086)
  Polyamine biosynthesis, arginine => agmatine => putrescine => spermidine (M00133)
  CMP-KDO biosynthesis, ribulose-5P => CMP-KDO (M00063)
  Histidine degradation, histidine => N-formiminoglutamate => glutamate (M00045)
  Succinate dehydrogenase, prokaryotes (M00149)
  Citrate cycle, first carbon oxidation, oxaloacetate => 2-oxoglutarate (M00010)
  Citrate cycle, second carbon oxidation, 2-oxoglutarate => oxaloacetate (M00011)
  Glyoxylate cycle (M00012)
  Glycolysis, core module involving three-carbon compounds (M00002)
  Gluconeogenesis, oxaloacetate => fructose-6P (M00003)
  Pentose phosphate pathway (Pentose phosphate cycle) (M00004)
  PRPP biosynthesis, ribose-5P => PRPP (M00005)
  Pentose phosphate pathway, oxidative phase, glucose-6P => ribulose-5P (M00006)
  Glycolysis (Embden-Meyerhof pathway), glucose => pyruvate (M00001)
  NAD biosynthesis, aspartate => quinolinate => NAD (M00115)
  Ubiquinone biosynthesis, prokaryotes, chorismate (+ polyprenyl-PP) => ubiquinol (M00117)
  Glutathione biosynthesis, glutamate => glutathione (M00118)
  Pentose phosphate pathway, non-oxidative phase, fructose-6P => ribose-5P (M00007)
  Entner-Doudoroff pathway, glucose-6P => glyceraldehyde-3P + pyruvate (M00008)
  Citrate cycle (TCA cycle, Krebs cycle) (M00009)
  Proline biosynthesis, glutamate => proline (M00015)
  Lysine biosynthesis, succinyl-DAP pathway, aspartate => lysine (M00016)
  Methionine biosynthesis, aspartate => homoserine => methionine (M00017)
  Threonine biosynthesis, aspartate => homoserine => threonine (M00018)
  Coenzyme A biosynthesis, pantothenate => CoA (M00120)
  Heme biosynthesis, plants and bacteria, glutamate => heme (M00121)
  Biotin biosynthesis, pimeloyl-ACP/CoA => biotin (M00123)
  Pyridoxal phosphate biosynthesis, erythrose-4P => pyridoxal-P (M00124)
  Assimilatory sulfate reduction, sulfate => H2S (M00176)
  Cytochrome bc1 complex respiratory unit (M00151)
  Cytochrome c oxidase, prokaryotes (M00155)
  UDP-Glc biosynthesis, Glc => UDP-Glc (M00549)
  Betaine biosynthesis, choline => betaine (M00555)
  Glycine cleavage system (M00621)
  Isoleucine biosynthesis, threonine => 2-oxobutanoate => isoleucine (M00570)
  F-type ATPase, prokaryotes and chloroplasts (M00157)
  Phosphate acetyltransferase-acetate kinase pathway, acetyl-CoA => acetate (M00579)
  Leucine biosynthesis, 2-oxoisovalerate => 2-oxoisocaproate (M00432)
  Fatty acid biosynthesis, initiation (M00082)
  Fatty acid biosynthesis, elongation (M00083)
  CAM (Crassulacean acid metabolism), dark (M00168)
  Pyruvate oxidation, pyruvate => acetyl-CoA (M00307)
  beta-Oxidation (M00087)
  Phosphatidylethanolamine (PE) biosynthesis, PA => PS => PE (M00093)
  Arginine biosynthesis, ornithine => arginine (M00844)
  Siroheme biosynthesis, glutamyl-tRNA => siroheme (M00846)
  dTDP-L-Rha biosynthesis, Glc-1P => dTDP-L-Rha (M00793)
  Glycogen biosynthesis, glucose-1P => glycogen/starch (M00854)
  Lipoic acid biosynthesis, plants and bacteria, octanoyl-ACP => dihydrolipoyl-E2/H (M00881)
  Hydroxyproline degradation, trans-4-hydroxy-L-proline => 2-oxoglutarate (M00948)
  Proline degradation, proline => glutamate (M00970)
  UDP-GlcNAc biosynthesis, prokaryotes, Fru-6P => UDP-GlcNAc (M00909)
  UDP-MurNAc biosynthesis, Fru-6P => UDP-MurNAc (M00995)
  UDP-GlcA/GalA biosynthesis, UDP-Glc => UDP-GlcA => UDP-GalA (M00999)
  UDP-ManNAcA biosynthesis, UDP-GlcNAc => UDP-ManNAcA (M01014)
  UDP-MurNAc biosynthesis, anhMurNAc => UDP-MurNAc (M00996)
  Methylcitrate cycle (M00982)
  GDP-6-deoxy-Tal biosynthesis, GDP-Man => GDP-6-deoxy-Tal (M01019)

Related pathways:
  Glycolysis / Gluconeogenesis; Citrate cycle (TCA cycle); Pentose phosphate pathway; Pentose and glucuronate interconversions; Fructose and mannose metabolism; Galactose metabolism; Ascorbate and aldarate metabolism; Fatty acid biosynthesis; Fatty acid degradation; Ubiquinone and other terpenoid-quinone biosynthesis; Oxidative phosphorylation; Arginine biosynthesis; Purine metabolism; Pyrimidine metabolism; Alanine, aspartate and glutamate metabolism; Glycine, serine and threonine metabolism; Monobactam biosynthesis; Cysteine and methionine metabolism; Valine, leucine and isoleucine degradation; Valine, leucine and isoleucine biosynthesis; Lysine biosynthesis; Lysine degradation; Arginine and proline metabolism; Carbapenem biosynthesis; Histidine metabolism; Tyrosine metabolism; Phenylalanine metabolism; Chlorocyclohexane and chlorobenzene degradation; Benzoate degradation; Fluorobenzoate degradation; Tryptophan metabolism; Phenylalanine, tyrosine and tryptophan biosynthesis; Novobiocin biosynthesis; beta-Alanine metabolism; Taurine and hypotaurine metabolism; Phosphonate and phosphinate metabolism; Selenocompound metabolism; Cyanoamino acid metabolism; D-Amino acid metabolism; Glutathione metabolism; Starch and sucrose metabolism; Other glycan degradation; Amino sugar and nucleotide sugar metabolism; Streptomycin biosynthesis; Polyketide sugar unit biosynthesis; Acarbose and validamycin biosynthesis; Lipopolysaccharide biosynthesis; O-Antigen nucleotide sugar biosynthesis; Exopolysaccharide biosynthesis; Peptidoglycan biosynthesis; Teichoic acid biosynthesis; Glycerolipid metabolism; Inositol phosphate metabolism; Glycerophospholipid metabolism; Ether lipid metabolism; Arachidonic acid metabolism; alpha-Linolenic acid metabolism; Sphingolipid metabolism; Pyruvate metabolism; Toluene degradation; Chloroalkane and chloroalkene degradation; Naphthalene degradation; Aminobenzoate degradation; Glyoxylate and dicarboxylate metabolism; Nitrotoluene degradation; Propanoate metabolism; Styrene degradation; Butanoate metabolism; C5-Branched dibasic acid metabolism; One carbon pool by folate; Methane metabolism; Thiamine metabolism; Riboflavin metabolism; Vitamin B6 metabolism; Nicotinate and nicotinamide metabolism; Pantothenate and CoA biosynthesis; Biotin metabolism; Lipoic acid metabolism; Folate biosynthesis; Porphyrin metabolism; Terpenoid backbone biosynthesis; Pinene, camphor and geraniol degradation; Nitrogen metabolism; Sulfur metabolism; Caprolactam degradation; Degradation of flavonoids; Biosynthesis of various plant secondary metabolites; Biosynthesis of unsaturated fatty acids
